Arginine and proline metabolism in an organism or community that the file does not name
Subsystem of SRR9274595.asm1 (Gibbons-Lab/2021_microbiome_course_data), a genome-scale metabolic model of an organism or community that the file does not name. It holds 33 reactions and 21 genes.
The model file names no subsystems; reactions are grouped by the subsystem or pathway that their identifiers have in BiGG, VMH, KEGG or MetaCyc, so a group may be only a fragment of its pathway.

reaction | equation | compartment | EC | gene rule | PMID
Acetylornithine deacetylase | N2-Acetyl-L-ornithine + H2O => Acetate + Ornithine | cytosol | 3.5.1.14, 3.5.1.16 | k141_35_26 | -
Ornithine carbamoyltransferase | Carbamoyl phosphate + Ornithine <=> L-Citrulline + H+ + Phosphate | cytosol | 2.1.3.3 | k141_35_29 | -
Argininosuccinate synthase | L-Aspartate + ATP + L-Citrulline => AMP + N(omega)-(L-Arginino)succinate + H+ + Diphosphate | cytosol | 6.3.4.5 | k141_35_31 or k141_35_32 | -
Argininosuccinate lyase | N(omega)-(L-Arginino)succinate <=> L-Arginine + Fumarate | cytosol | 4.3.2.1 | k141_26_19 or k141_35_31 or k141_35_32 | -
L Arginine pyruvate transaminase | L-Arginine + Pyruvate <=> 2-Oxoarginine + L-Alanine | cytosol | 2.6.1.84 | k141_10_20 | -
Ornithine transaminase | 2-Oxoglutarate + Ornithine <=> L-Glutamate 5-semialdehyde + L-Glutamate | cytosol | 2.6.1.13 | k141_35_28 | -
L-glutamate 5-semialdehyde dehydratase (spontaneous) | L-Glutamate 5-semialdehyde => 1-Pyrroline-5-carboxylate + H2O + H+ | cytosol | - | none (spontaneous) | -
Pyrroline-5-carboxylate reductase | 1-Pyrroline-5-carboxylate + 2 H+ + Nicotinamide adenine dinucleotide phosphate - reduced => Nicotinamide adenine dinucleotide phosphate + L-Proline | cytosol | 1.5.1.2 | k141_19_3 | -
Pyrroline-5-carboxylate reductase(nadh) | 1-Pyrroline-5-carboxylate + 2 H+ + Nicotinamide adenine dinucleotide - reduced => Nicotinamide adenine dinucleotide + L-Proline | cytosol | 1.5.1.2, 1.5.99.8 | k141_19_3 | -
N-acetylglutamate synthase | Acetyl-CoA + L-Glutamate => N-Acetyl-L-glutamate + Coenzyme A + H+ | cytosol | 2.3.1.1 | k141_35_26 or k141_49_12 | -
Acetylglutamate kinase | N-Acetyl-L-glutamate + ATP => N-Acetyl-L-glutamyl 5-phosphate + ADP | cytosol | 2.7.2.8 | k141_35_27 | -
N-acetyl-g-glutamyl-phosphate reductase | N-Acetyl-L-glutamate 5-semialdehyde + Nicotinamide adenine dinucleotide phosphate + Phosphate <=> N-Acetyl-L-glutamyl 5-phosphate + H+ + Nicotinamide adenine dinucleotide phosphate - reduced | cytosol | 1.2.1.38 | k141_35_25 | -
Acetylornithine transaminase | N2-Acetyl-L-ornithine + 2-Oxoglutarate <=> N-Acetyl-L-glutamate 5-semialdehyde + L-Glutamate | cytosol | 2.6.1.11 | k141_35_28 | -
Glutamate 5-kinase | ATP + L-Glutamate => ADP + L-Glutamate 5-phosphate | cytosol | 2.7.2.11 | k141_21_39 or k141_35_57 | -
Glutamate-5-semialdehyde dehydrogenase | L-Glutamate 5-phosphate + H+ + Nicotinamide adenine dinucleotide phosphate - reduced => L-Glutamate 5-semialdehyde + Nicotinamide adenine dinucleotide phosphate + Phosphate | cytosol | 1.2.1.41 | k141_35_57 | -
Glutamate 5 semialdehyde dehydrogenase | L-Glutamate 5-phosphate + H+ + Nicotinamide adenine dinucleotide - reduced => L-Glutamate 5-semialdehyde + Nicotinamide adenine dinucleotide + Phosphate | cytosol | 1.2.1.41 | k141_35_57 | -
Adenosylmethionine decarboxylase | S-Adenosyl-L-methionine + H+ => S-Adenosylmethioninamine + CO2 | cytosol | 4.1.1.50 | - | -
Spermidine synthase | S-Adenosylmethioninamine + Putrescine => 5-Methylthioadenosine + H+ + Spermidine | cytosol | 2.5.1.16 | - | -
Methylthioadenosine nucleosidase | 5-Methylthioadenosine + H2O => 5-Methylthio-D-ribose + Adenine | cytosol | 3.2.2.16, 3.2.2.9 | k141_61_34 | -
5-methylthioribose kinase | 5-Methylthio-D-ribose + ATP => 5-Methylthio-5-deoxy-D-ribose 1-phosphate + ADP + H+ | cytosol | 2.7.1.100 | - | -
5-methylthioribose-1-phosphate isomerase | 5-Methylthio-5-deoxy-D-ribose 1-phosphate <=> 5-Methylthio-5-deoxy-D-ribulose 1-phosphate | cytosol | 5.3.1.23 | - | -
5-Methylthio-5-deoxy-D-ribulose 1-phosphate dehydratase | 5-Methylthio-5-deoxy-D-ribulose 1-phosphate => 2,3-diketo-5-methylthio-1-phosphopentane + H2O | cytosol | 4.2.1.109 | - | -
Carbamoyl-phosphate synthase (glutamine-hydrolysing) | 2 ATP + L-Glutamine + H2O + Bicarbonate => 2 ADP + Carbamoyl phosphate + L-Glutamate + 2 H+ + Phosphate | cytosol | 6.3.5.5 | k141_26_98 or k141_26_99 or k141_62_45 or (k141_26_98 and k141_26_99) | -
Putrescine Transaminase | 2-Oxoglutarate + Putrescine => 4-Aminobutanal + L-Glutamate | cytosol | 2.6.1.29, 2.6.1.82 | k141_10_14 | -
Aminobutyraldehyde dehydrogenase | 4-Aminobutanal + H2O + Nicotinamide adenine dinucleotide => 4-Aminobutanoate + 2 H+ + Nicotinamide adenine dinucleotide - reduced | cytosol | 1.2.1.-, 1.2.1.19, 1.2.1.3 | k141_37_31 | -
4-aminobutyrate transaminase | 4-Aminobutanoate + 2-Oxoglutarate => L-Glutamate + Succinic semialdehyde | cytosol | 2.6.1.19 | k141_10_14 or k141_35_28 | -
Succinate-semialdehyde dehydrogenase (NAD) | H2O + Nicotinamide adenine dinucleotide + Succinic semialdehyde => 2 H+ + Nicotinamide adenine dinucleotide - reduced + Succinate | cytosol | 1.2.1.16, 1.2.1.24 | k141_37_31 or k141_60_154 | -
Succinate-semialdehyde dehydrogenase (NADP) | H2O + Nicotinamide adenine dinucleotide phosphate + Succinic semialdehyde => 2 H+ + Nicotinamide adenine dinucleotide phosphate - reduced + Succinate | cytosol | 1.2.1.16, 1.2.1.79 | k141_37_31 or k141_60_154 | -
L erythro 4 Hydroxyglutamate2 oxoglutarate aminotransferase | 2-Oxoglutarate + L erythro 4 Hydroxyglutamate => 4 Hydroxy 2 oxoglutarate + L-Glutamate | cytosol | 2.6.1.23 | k141_21_40 | -
L hydroxyproline reductase  NAD | L 1 Pyrroline 3 hydroxy 5 carboxylate + 2 H+ + Nicotinamide adenine dinucleotide - reduced => Trans 4 Hydroxy L proline + Nicotinamide adenine dinucleotide | cytosol | 1.5.1.12, 1.5.1.2 | k141_19_3 | -
L hydroxyproline reductase  NADP | L 1 Pyrroline 3 hydroxy 5 carboxylate + 2 H+ + Nicotinamide adenine dinucleotide phosphate - reduced <=> Trans 4 Hydroxy L proline + Nicotinamide adenine dinucleotide phosphate | cytosol | 1.5.1.12, 1.5.1.2 | k141_19_3 | -
Trans-4-Hydroxy-L-proline:NAD+ 5-oxidoreductase Arginine and proline metabolism EC:1.5.1.2 | Trans 4 Hydroxy L proline + Nicotinamide adenine dinucleotide <=> L 1 Pyrroline 3 hydroxy 5 carboxylate + 2 H+ + Nicotinamide adenine dinucleotide - reduced | cytosol | 1.5.1.12, 1.5.1.2 | k141_19_3 | -
L-1-pyrroline-3-hydroxy-5-carboxylate dehydrogenase | L 1 Pyrroline 3 hydroxy 5 carboxylate + 2 H2O + Nicotinamide adenine dinucleotide => L erythro 4 Hydroxyglutamate + H+ + Nicotinamide adenine dinucleotide - reduced | cytosol | 1.2.1.88, 1.5.1.12 | - | -